1262775.0 (lanl/friendlyNets): Reactions with no subsystem (part 1 of 2)
Organism: Clostridium sp. CAG:138
196 reactions and 142 genes.

1. FACOAL160(ISO), EC 6.2.1.3
   CoA + fa6 + ATP => AMP + fa6coa + PPi  (cytosol)
   Genes: CDA51473.1

2. DNA replication
   => DNA replication  (cytosol)
   Genes: (CDA53106.1 and CDA51133.1 and (CDA51721.1 or CDA52426.1) and CDA51292.1 and CDA53267.1 and (CDA51072.1 or CDA52415.1) and CDA52153.1 and (CDA50896.1 or CDA51071.1) and CDA53266.1 and CDA51046.1 and CDA51270.1 and CDA50767.1 and CDA51302.1) or CDA52101.1 or CDA52365.1

3. biomass
   0.00719528 Siroheme + 0.00719528 Mn2+ + 0.00309563 glycerol teichoic acid (n=45), linked, unsubstituted + 0.00309563 Stearoyllipoteichoic acid (n=24), linked, unsubstituted + 0.00719528 Sulfate + 0.00309563 Stearoyllipoteichoic acid (n=24), linked, glucose substituted + 0.0251172 phosphatidylethanolamine dioctadecanoyl + 0.00719528 Heme + 0.00309563 Stearoyllipoteichoic acid (n=24), linked, N-acetyl-D-glucosamine + 0.00719528 TPP + 0.00309563 glycerol teichoic acid (n=45), linked, D-ala substituted + 0.00309563 tcam + 0.00719528 Ca2+ + 0.00719528 Zn2+ + 0.00309563 Stearoyllipoteichoic acid (n=24), linked, D-alanine substituted + 0.00719528 Cl- + 0.00719528 5-Methyltetrahydrofolate + 0.00309563 glycerol teichoic acid (n=45), linked, glucose substituted + 0.00719528 Co2+ + 0.00719528 Pyridoxal phosphate + 0.00719528 2-Demethylmenaquinone 8 + 0.0116907 dGTP + 0.00719528 S-Adenosyl-L-methionine + 0.409331 Glycine + 0.176189 L-Phenylalanine + RNA transcription + Protein biosynthesis + 0.161028 L-Proline + 0.00719528 Calomide + 0.00719528 Tetrahydrofolate + 0.00719528 FAD + 0.0544956 L-Tryptophan + 0.0151845 TTP + 0.0424026 GTP + 0.11104 L-Tyrosine + 0.0251172 Phosphatidylglycerol dioctadecanoyl + 0.186842 L-Threonine + 0.267561 L-Alanine + 0.0261242 CTP + 0.261005 L-Glutamine + 41.2914 ATP + 0.00719528 NADP + 0.056954 L-Cysteine + 0.00719528 Fe2+ + 0.00719528 BIOT + 0.193398 L-Arginine + 0.00719528 Putrescine + 0.34746 L-Leucine + 0.00719528 UDP-N-acetylglucosamine + 0.0251172 Stearoylcardiolipin (B. subtilis) + 0.00719528 CoA + 0.00719528 ACP + 0.00719528 Spermidine + 0.148326 L-Aspartate + 0.00719528 Mg + 0.00309563 Bactoprenyl diphosphate + 0.00719528 NAD + DNA replication + 0.261005 L-Glutamate + 0.00309563 Peptidoglycan polymer (n subunits) + 0.0151845 dATP + 0.00719528 FMN + 0.00719528 K+ + 0.216753 L-Serine + 0.00719528 GSH + 0.00719528 Menaquinone 8 + 0.307716 L-Valine + 0.148326 L-Asparagine + 41.257 H+ + 0.0819482 L-Histidine + 0.113498 L-Methionine + 0.0116907 dCTP + 0.00719528 Riboflavin + 0.270429 L-Isoleucine + 0.0282247 UTP + 0.00719528 fe3 + 0.323695 L-Lysine + 0.00719528 10-Formyltetrahydrofolate + 0.00719528 Ubiquinone-8 + 0.00719528 Cu2+ => 0.00719528 Cobinamide + 0.00719528 apo-ACP + Biomass + 41.2498 Phosphate + 0.00719528 Dimethylbenzimidazole + 41.257 ADP + 0.0123825 Peptidoglycan polymer (n-1 subunits) + 45.354 H2O + 0.184897 PPi  (cytosol)

4. Peptidoglycan subunit synthesis
   Peptidoglycan polymer (n-1 subunits) + Undecaprenyl-diphospho-N-acetylmuramoyl--N-acetylglucosamine-L-ala-D-glu-meso-2-6-diaminopimeloyl-D-ala-D-ala <=> Bactoprenyl diphosphate + Peptidoglycan polymer (n subunits)  (cytosol)
   Genes: CDA52971.1 or CDA53261.1

5. Teichoic acid (glucose substituted) export, EC 3.6.3.40
   Prenol-45n teichoic acid-glucose substituted + Peptidoglycan polymer (n-1 subunits) => H+ + Undecaprenylphosphate + glycerol teichoic acid (n=45), linked, glucose substituted  (cytosol)

6. Teichoic acid (unsubstituted) export, EC 3.6.3.40
   Prenol-45n teichoic acid + Peptidoglycan polymer (n-1 subunits) => H+ + Undecaprenylphosphate + glycerol teichoic acid (n=45), linked, unsubstituted  (cytosol)

7. Teichoic acid (D-alanine substituted) export, EC 3.6.3.40
   Prenol-45n teichoic acid-alanine substituted + Peptidoglycan polymer (n-1 subunits) => H+ + Undecaprenylphosphate + glycerol teichoic acid (n=45), linked, D-ala substituted  (cytosol)

8. aminopeptidase, EC 3.4.13.18
   H2O + gly-asp-L <=> Glycine + L-Aspartate  (cytosol)
   Genes: CDA50933.1 or CDA51770.1

9. Gly-Phe aminopeptidase, EC 3.4.11.2
   Gly-Phe + H2O <=> L-Phenylalanine + Glycine  (cytosol)
   Genes: CDA50933.1 or CDA51770.1

10. aminopeptidase, EC 3.4.13.18
   H2O + L-alanylglycine <=> L-Alanine + Glycine  (cytosol)
   Genes: CDA50933.1 or CDA51770.1

11. Gly-Try aminopeptidase, EC 3.4.11.2
   Gly-Tyr + H2O <=> L-Tyrosine + Glycine  (cytosol)
   Genes: CDA50933.1 or CDA51770.1

12. aminopeptidase, EC 3.4.13.18
   Gly-Gln + H2O <=> Glycine + L-Glutamine  (cytosol)
   Genes: CDA50933.1 or CDA51770.1

13. Gly-Cys aminopeptidase, EC 3.4.11.2
   Gly-Cys + H2O <=> L-Cysteine + Glycine  (cytosol)
   Genes: CDA50933.1 or CDA51770.1

14. methionyl aminopeptidase
   gly-glu-L + H2O <=> L-Glutamate + Glycine  (cytosol)
   Genes: CDA50933.1 or CDA51770.1

15. methionyl aminopeptidase
   H2O + ala-L-glu-L <=> L-Glutamate + L-Alanine  (cytosol)
   Genes: CDA50933.1 or CDA51770.1

16. gamma-glutamyltranspeptidase family protein, EC 2.3.2.2
   L-Glutamate + H+ + L-3-Cyanoalanine => gamma-Glutamyl-3-aminopropiononitrile + H2O + CO2  (cytosol)
   Genes: CDA51118.1

17. methionyl aminopeptidase
   H2O + ala-L-Thr-L <=> L-Threonine + L-Alanine  (cytosol)
   Genes: CDA50933.1 or CDA51770.1

18. aminopeptidase, EC 3.4.13.18
   Ala-Gln + H2O <=> L-Alanine + L-Glutamine  (cytosol)
   Genes: CDA50933.1 or CDA51770.1

19. aminopeptidase, EC 3.4.13.18
   H2O + ala-L-asp-L <=> L-Alanine + L-Aspartate  (cytosol)
   Genes: CDA50933.1 or CDA51770.1

20. aminopeptidase, EC 3.4.13.18
   Ala-His + H2O <=> L-Alanine + L-Histidine  (cytosol)
   Genes: CDA50933.1 or CDA51770.1

21. methionyl aminopeptidase
   met-L-ala-L + H2O + H+ <=> L-Alanine + L-Methionine  (cytosol)
   Genes: CDA50933.1 or CDA51770.1

22. UDP-N-acetylmuramate-alanine ligase
   ATP + L-Alanine + UDP-MurNAc => H2O + ADP + Phosphate + UDP-N-acetylmuramoyl-L-alanine  (cytosol)

23. aminopeptidase, EC 3.4.13.18
   H2O + Gly-Met <=> Glycine + L-Methionine  (cytosol)
   Genes: CDA50933.1 or CDA51770.1

24. Gly-Leu aminopeptidase, EC 3.4.11.2
   Gly-Leu + H2O <=> Glycine + L-Leucine  (cytosol)
   Genes: CDA50933.1 or CDA51770.1

25. methionyl aminopeptidase
   H2O + gly-asn-L <=> Glycine + L-Asparagine  (cytosol)
   Genes: CDA50933.1 or CDA51770.1

26. Lysophospholipase L1 (2-acylglycerophosphoethanolamine, n-C16:1) (periplasm), EC 3.1.1.5
   1-Acyl-sn-glycero-3-phosphoethanolamine hexadec-9-enoyl + H2O <=> Glycerophosphoethanolamine + hexadecenoate + H+  (cytosol)
   Genes: CDA51119.1

27. Lysophospholipase L2 (2-acylglycerophosphoethanolamine, n-C12:0), EC 3.1.1.5
   2-Acyl-sn-glycero-3-phosphoethanolamine dodecanoyl + H2O <=> H+ + Glycerophosphoethanolamine + ddca  (cytosol)
   Genes: CDA51119.1

28. Lysophospholipase L1 (2-acylglycerophosphoethanolamine, n-C18:1) (periplasm), EC 3.1.1.5
   L-2-Lysophosphatidylethanolamine + H2O <=> H+ + Glycerophosphoethanolamine + octadecenoate  (cytosol)
   Genes: CDA51119.1

29. Lysophospholipase L2 (2-acylglycerophosphoethanolamine, n-C16:0), EC 3.1.1.5
   2-Acyl-sn-glycero-3-phosphoethanolamine (n-C16:0) + H2O <=> Palmitate + H+ + Glycerophosphoethanolamine  (cytosol)
   Genes: CDA51119.1

30. Lysophospholipase L1 (2-acylglycerophosphotidate, n-C16:0) (periplasm), EC 3.1.1.5
   1-hexadecanoyl-sn-glycerol 3-phosphate + H2O <=> 2 H+ + Glycerol-3-phosphate + Palmitate  (cytosol)
   Genes: CDA51119.1

31. isopentadecanoyl-CDPdiacylglycerol:sn-glycerol-3-phosphate 3-phosphatidyltransferase, EC 2.7.8.5
   Glycerol-3-phosphate + CDP-1,2-diisopentadecanoylglycerol <=> Diisopentadecanoylphosphatidylglycerophosphate + CMP  (cytosol)
   Genes: CDA51088.1 or CDA51090.1

32. Lysophospholipase L2 (2-acylglycerophosphotidate, n-C12:0), EC 3.1.1.5
   2-dodecanoyl-sn-glycerol 3-phosphate + H2O <=> ddca + 2 H+ + Glycerol-3-phosphate  (cytosol)
   Genes: CDA51119.1

33. Lysophospholipase L1 (2-acylglycerophosphotidate, n-C12:0) (periplasm), EC 3.1.1.5
   1-dodecanoyl-sn-glycerol 3-phosphate + H2O <=> H+ + Glycerol-3-phosphate + ddca  (cytosol)
   Genes: CDA51119.1

34. Lysophospholipase L2 (2-acylglycerophosphotidate, n-C18:1), EC 3.1.1.5
   2-octadec-11-enoyl-sn-glycerol 3-phosphate + H2O <=> octadecenoate + 2 H+ + Glycerol-3-phosphate  (cytosol)
   Genes: CDA51119.1

35. Lysophospholipase L1 (2-acylglycerophosphotidate, n-C18:1) (periplasm), EC 3.1.1.5
   1-octadec-11-enoyl-sn-glycerol 3-phosphate + H2O <=> 2 H+ + Glycerol-3-phosphate + octadecenoate  (cytosol)
   Genes: CDA51119.1

36. anteisopentadecanoyl-CDPdiacylglycerol:sn-glycerol-3-phosphate 3-phosphatidyltransferase, EC 2.7.8.5
   CDP-1,2-dianteisopentadecanoylglycerol + Glycerol-3-phosphate <=> Dianteisopentadecanoylphosphatidylglycerophosphate + CMP  (cytosol)
   Genes: CDA51088.1 or CDA51090.1

37. Phosphatidylglycerol synthase (n-C16:0), EC 2.7.8.5
   CDP-1,2-dihexadecanoylglycerol + Glycerol-3-phosphate <=> Phosphatidylglycerophosphate dihexadecanoyl + CMP  (cytosol)
   Genes: CDA51088.1 or CDA51090.1

38. Phosphatidylglycerol synthase (n-C18:1), EC 2.7.8.5
   CDP-1,2-dioctadec-11-enoylglycerol + Glycerol-3-phosphate <=> Phosphatidylglycerophosphate dioctadec-11-enoyl + CMP  (cytosol)
   Genes: CDA51088.1 or CDA51090.1

39. Lysophospholipase L2 (2-acylglycerophosphotidate, n-C18:0), EC 3.1.1.5
   2-octadecanoyl-sn-glycerol 3-phosphate + H2O <=> ocdca + 2 H+ + Glycerol-3-phosphate  (cytosol)
   Genes: CDA51119.1

40. Lysophospholipase L1 (2-acylglycerophosphotidate, n-C18:0) (periplasm), EC 3.1.1.5
   1-octadecanoyl-sn-glycerol 3-phosphate + H2O <=> H+ + Glycerol-3-phosphate + ocdca  (cytosol)
   Genes: CDA51119.1

41. isohexadecanoyl-CDPdiacylglycerol:sn-glycerol-3-phosphate 3-phosphatidyltransferase, EC 2.7.8.5
   Glycerol-3-phosphate + CDP-1,2-diisohexadecanoylglycerol <=> Diisohexadecanoylphosphatidylglycerophosphate + CMP  (cytosol)
   Genes: CDA51088.1 or CDA51090.1

42. Lysophospholipase L2 (2-acylglycerophosphotidate, n-C16:1), EC 3.1.1.5
   2-hexadec-9-enoyl-sn-glycerol 3-phosphate + H2O <=> 2 H+ + Glycerol-3-phosphate + hexadecenoate  (cytosol)
   Genes: CDA51119.1

43. glycerol-3-phosphate acyltransferase (C12:0), EC 2.3.1.15
   Dodecanoyl-ACP + Glycerol-3-phosphate => ACP + 1-dodecanoyl-sn-glycerol 3-phosphate  (cytosol)
   Genes: CDA51272.1

44. acyl-[acyl-carrier-protein] synthetase  (n-C16:1), EC 6.2.1.20
   ATP + ACP + hexadecenoate => Hexadecenoyl-ACP + PPi + AMP + 2 H+  (cytosol)
   Genes: CDA51272.1

45. laurate-[acyl-carrier-protein] ligase, EC 6.2.1.20
   ATP + ddca + ACP => PPi + AMP + H+ + Dodecanoyl-ACP  (cytosol)
   Genes: CDA51272.1

46. acyl-[acyl-carrier-protein] synthetase  (n-C14:1), EC 6.2.1.20
   ATP + ACP + tetradecenoate => PPi + AMP + 2 H+ + Tetradecenoyl-ACP  (cytosol)
   Genes: CDA51272.1

47. glycerol-3-phosphate acyltransferase (C14:1), EC 2.3.1.15
   Tetradecenoyl-ACP + 2 H+ + Glycerol-3-phosphate => ACP + 1-tetradec-7-enoyl-sn-glycerol 3-phosphate  (cytosol)
   Genes: CDA51272.1

48. Lysophospholipase L1 (2-acylglycerophosphotidate, n-C14:1) (periplasm), EC 3.1.1.5
   1-tetradec-7-enoyl-sn-glycerol 3-phosphate + H2O => tetradecenoate + 2 H+ + Glycerol-3-phosphate  (cytosol)
   Genes: CDA51119.1

49. Phosphatidylglycerol synthase (n-C18:0), EC 2.7.8.5
   Glycerol-3-phosphate + CDP-1,2-dioctadecanoylglycerol <=> Phosphatidylglycerophosphate dioctadecanoyl + CMP  (cytosol)
   Genes: CDA51088.1 or CDA51090.1

50. phosphatidylglycerol phosphate phosphatase (n-C18:0), EC 3.1.3.27
   H2O + Phosphatidylglycerophosphate dioctadecanoyl => Phosphate + H+ + Phosphatidylglycerol dioctadecanoyl  (cytosol)

51. stearoyl-cardiolipin synthase
   2 Phosphatidylglycerol dioctadecanoyl <=> Glycerol + Stearoylcardiolipin (B. subtilis)  (cytosol)
   Genes: CDA53369.1

52. isoheptadecanoyl-cardiolipin synthase
   2 Diisoheptadecanoylphosphatidylglycerol <=> Isoheptadecanoylcardiolipin (B. subtilis) + Glycerol  (cytosol)
   Genes: CDA53369.1

53. anteisoheptadecanoyl-cardiolipin synthase
   2 Dianteisoheptadecanoylphosphatidylglycerol <=> Anteisoheptadecanoylcardiolipin (B. subtilis) + Glycerol  (cytosol)
   Genes: CDA53369.1

54. myristoyl-cardiolipin synthase
   2 Phosphatidylglycerol ditetradecanoyl <=> Myristoylcardiolipin (B. subtilis) + Glycerol  (cytosol)
   Genes: CDA53369.1

55. isohexadecanoyl-cardiolipin synthase
   2 Diisohexadecanoylphosphatidylglycerol <=> Isohexadecanoylcardiolipin (B. subtilis) + Glycerol  (cytosol)
   Genes: CDA53369.1

56. isopentadecanoyl-cardiolipin synthase
   2 Diisopentadecanoylphosphatidylglycerol <=> Isopentadecanoylcardiolipin (B. subtilis) + Glycerol  (cytosol)
   Genes: CDA53369.1

57. palmitoyl-cardiolipin synthase
   2 Phosphatidylglycerol dihexadecanoyl <=> Palmitoylcardiolipin (B. subtilis) + Glycerol  (cytosol)
   Genes: CDA53369.1

58. isotetradecanoyl-cardiolipin synthase
   2 Diisotetradecanoylphosphatidylglycerol <=> Isotetradecanoylcardiolipin (B. subtilis) + Glycerol  (cytosol)
   Genes: CDA53369.1

59. anteisopentadecanoyl-cardiolipin synthase
   2 Dianteisopentadecanoylphosphatidylglycerol <=> Anteisopentadecanoylcardiolipin (B. subtilis) + Glycerol  (cytosol)
   Genes: CDA53369.1

60. Lysophospholipase L2 (2-acylglycerophosphotidate, n-C16:0), EC 3.1.1.5
   2-hexadecanoyl-sn-glycerol 3-phosphate + H2O <=> 2 H+ + Glycerol-3-phosphate + Palmitate  (cytosol)
   Genes: CDA51119.1

61. Phosphatidylglycerol synthase (n-C14:1), EC 2.7.8.5
   Glycerol-3-phosphate + CDP-1,2-ditetradec-7-enoylglycerol <=> Phosphatidylglycerophosphate ditetradec-7-enoyl + CMP  (cytosol)
   Genes: CDA51088.1 or CDA51090.1

62. Lysophospholipase L2 (2-acylglycerophosphotidate, n-C14:0), EC 3.1.1.5
   2-tetradecanoyl-sn-glycerol 3-phosphate + H2O <=> 2 H+ + Glycerol-3-phosphate + Myristic acid  (cytosol)
   Genes: CDA51119.1

63. Glycerophosphodiester phosphodiesterase (Glycerophosphoserine), EC 3.1.4.46
   Glycerophosphoserine + H2O <=> L-Serine + H+ + Glycerol-3-phosphate  (cytosol)
   Genes: CDA51710.1

64. Phosphatidylserine syntase (n-C18:0), EC 2.7.8.8
   L-Serine + CDP-1,2-dioctadecanoylglycerol => CMP + 2 H+ + phosphatidylserine dioctadecanoyl  (cytosol)

65. Phosphatidylserine decarboxylase (n-C18:0), EC 4.1.1.65
   phosphatidylserine dioctadecanoyl + 2 H+ => CO2 + phosphatidylethanolamine dioctadecanoyl  (cytosol)

66. anteisoheptadecanoyl-CDPdiacylglycerol:sn-glycerol-3-phosphate 3-phosphatidyltransferase, EC 2.7.8.5
   Glycerol-3-phosphate + CDP-1,2-dianteisoheptadecanoylglycerol <=> Dianteisoheptadecanoylphosphatidylglycerophosphate + CMP  (cytosol)
   Genes: CDA51088.1 or CDA51090.1

67. Phosphatidylglycerol synthase (n-C14:0), EC 2.7.8.5
   CDP-1,2-ditetradecanoylglycerol + Glycerol-3-phosphate <=> Phosphatidylglycerophosphate ditetradecanoyl + CMP  (cytosol)
   Genes: CDA51088.1 or CDA51090.1

68. isoheptadecanoyl-CDPdiacylglycerol:sn-glycerol-3-phosphate 3-phosphatidyltransferase, EC 2.7.8.5
   CDP-1,2-diisoheptadecanoylglycerol + Glycerol-3-phosphate <=> Diisoheptadecanoylphosphatidylglycerophosphate + CMP  (cytosol)
   Genes: CDA51088.1 or CDA51090.1

69. glycerol-3-phosphate acyltransferase (C16:0), EC 2.3.1.15
   Palmitoyl-ACP + 2 H+ + Glycerol-3-phosphate => ACP + 1-hexadecanoyl-sn-glycerol 3-phosphate  (cytosol)
   Genes: CDA51272.1

70. Lysophospholipase L1 (2-acylglycerophosphotidate, n-C16:1) (periplasm), EC 3.1.1.5
   1-hexadec-9-enoyl-sn-glycerol 3-phosphate + H2O <=> 2 H+ + Glycerol-3-phosphate + hexadecenoate  (cytosol)
   Genes: CDA51119.1

71. isotetradecanoyl-CDPdiacylglycerol:sn-glycerol-3-phosphate 3-phosphatidyltransferase, EC 2.7.8.5
   Glycerol-3-phosphate + CDP-1,2-diisotetradecanoylglycerol <=> Diisotetradecanoylphosphatidylglycerophosphate + CMP  (cytosol)
   Genes: CDA51088.1 or CDA51090.1

72. Lysophospholipase L1 (2-acylglycerophosphotidate, n-C14:0) (periplasm), EC 3.1.1.5
   H2O + 1-tetradecanoyl-sn-glycerol 3-phosphate <=> H+ + Glycerol-3-phosphate + Myristic acid  (cytosol)
   Genes: CDA51119.1

73. Phosphatidylglycerol synthase (n-C12:0), EC 2.7.8.5
   Glycerol-3-phosphate + CDP-1,2-didodecanoylglycerol <=> Phosphatidylglycerophosphate didodecanoyl + CMP  (cytosol)
   Genes: CDA51088.1 or CDA51090.1

74. Phosphatidylglycerol synthase (n-C16:1), EC 2.7.8.5
   Glycerol-3-phosphate + CDP-1,2-dihexadec-9-enoylglycerol <=> Phosphatidylglycerophosphate dihexadec-9-enoyl + CMP  (cytosol)
   Genes: CDA51088.1 or CDA51090.1

75. Lysophospholipase L2 (2-acylglycerophosphoethanolamine, n-C14:0), EC 3.1.1.5
   2-Acyl-sn-glycero-3-phosphoethanolamine tetradecanoyl + H2O <=> Myristic acid + H+ + Glycerophosphoethanolamine  (cytosol)
   Genes: CDA51119.1

76. Lysophospholipase L2 (2-acylglycerophosphoethanolamine, n-C18:1), EC 3.1.1.5
   2-Acyl-sn-glycero-3-phosphoethanolamine octadec-11-enoyl + H2O <=> H+ + Glycerophosphoethanolamine + octadecenoate  (cytosol)
   Genes: CDA51119.1

77. Lysophospholipase L2 (2-acylglycerophosphoethanolamine, n-C18:0), EC 3.1.1.5
   2-Acyl-sn-glycero-3-phosphoethanolamine (n-C18:0) + H2O <=> H+ + Glycerophosphoethanolamine + ocdca  (cytosol)
   Genes: CDA51119.1

78. Lysophospholipase L1 (2-acylglycerophosphoethanolamine, n-C14:0) (periplasm), EC 3.1.1.5
   1-Acyl-sn-glycero-3-phosphoethanolamine tetradecanoyl + H2O <=> H+ + Glycerophosphoethanolamine + Myristic acid  (cytosol)
   Genes: CDA51119.1

79. Lysophospholipase L1 (2-acylglycerophosphoethanolamine, n-C12:0) (periplasm), EC 3.1.1.5
   1-Acyl-sn-glycero-3-phosphoethanolamine dodecanoyl + H2O <=> H+ + Glycerophosphoethanolamine + ddca  (cytosol)
   Genes: CDA51119.1

80. Lysophospholipase L1 (2-acylglycerophosphoethanolamine, n-C16:0) (periplasm), EC 3.1.1.5
   1-Acyl-sn-glycero-3-phosphoethanolamine hexadecanoyl + H2O <=> H+ + Palmitate + Glycerophosphoethanolamine  (cytosol)
   Genes: CDA51119.1

81. Lysophospholipase L1 (2-acylglycerophosphoglycerol, n-C16:0) (periplasm), EC 3.1.1.5
   1-Acyl-sn-glycero-3-phosphoglycerol hexadecanoyl + H2O <=> H+ + Palmitate + Glycerophosphoglycerol  (cytosol)
   Genes: CDA51119.1

82. Lysophospholipase L2 (2-acylglycerophosphoglycerol, n-C16:0), EC 3.1.1.5
   2-Acyl-sn-glycero-3-phosphoglycerol hexadecanoyl + H2O <=> H+ + Palmitate + Glycerophosphoglycerol  (cytosol)
   Genes: CDA51119.1

83. Glycerophosphodiester phosphodiesterase (Glycerophosphoglycerol), EC 3.1.4.46
   Glycerophosphoglycerol + H2O => H+ + Glycerol-3-phosphate + Glycerol  (cytosol)
   Genes: CDA51710.1

84. Lysophospholipase L1 (2-acylglycerophosphoglycerol, n-C16:1) (periplasm), EC 3.1.1.5
   1-Acyl-sn-glycero-3-phosphoglycerol hexadec-9-enoyl + H2O <=> H+ + Glycerophosphoglycerol + hexadecenoate  (cytosol)
   Genes: CDA51119.1

85. Lysophospholipase L2 (2-acylglycerophosphoglycerol, n-C12:0), EC 3.1.1.5
   2-Acyl-sn-glycero-3-phosphoglycerol dodecanoyl + H2O <=> H+ + ddca + Glycerophosphoglycerol  (cytosol)
   Genes: CDA51119.1

86. Lysophospholipase L1 (2-acylglycerophosphoglycerol, n-C12:0) (periplasm), EC 3.1.1.5
   1-Acyl-sn-glycero-3-phosphoglycerol dodecanoyl + H2O <=> H+ + ddca + Glycerophosphoglycerol  (cytosol)
   Genes: CDA51119.1

87. Lysophospholipase L1 (2-acylglycerophosphoglycerol, n-C18:0) (periplasm), EC 3.1.1.5
   1-Acyl-sn-glycero-3-phosphoglycerol octadecanoyl + H2O <=> H+ + ocdca + Glycerophosphoglycerol  (cytosol)
   Genes: CDA51119.1

88. Lysophospholipase L2 (2-acylglycerophosphoglycerol, n-C18:0), EC 3.1.1.5
   2-Acyl-sn-glycero-3-phosphoglycerol octadecanoyl + H2O <=> H+ + ocdca + Glycerophosphoglycerol  (cytosol)
   Genes: CDA51119.1

89. Lysophospholipase L1 (2-acylglycerophosphoglycerol, n-C14:1) (periplasm), EC 3.1.1.5
   1-Acyl-sn-glycero-3-phosphoglycerol tetradec-7-enoyl + H2O <=> H+ + Glycerophosphoglycerol + tetradecenoate  (cytosol)
   Genes: CDA51119.1

90. Lysophospholipase L2 (2-acylglycerophosphoglycerol, n-C14:0), EC 3.1.1.5
   2-Acyl-sn-glycero-3-phosphoglycerol tetradecanoyl + H2O <=> H+ + Glycerophosphoglycerol + Myristic acid  (cytosol)
   Genes: CDA51119.1

91. Lysophospholipase L2 (2-acylglycerophosphoglycerol, n-C18:1), EC 3.1.1.5
   2-Acyl-sn-glycero-3-phosphoglycerol octadec-11-enoyl + H2O <=> H+ + Glycerophosphoglycerol + octadecenoate  (cytosol)
   Genes: CDA51119.1

92. Lysophospholipase L1 (2-acylglycerophosphoglycerol, n-C14:0) (periplasm), EC 3.1.1.5
   1-Acyl-sn-glycero-3-phosphoglycerol tetradecanoyl + H2O <=> H+ + Glycerophosphoglycerol + Myristic acid  (cytosol)
   Genes: CDA51119.1

93. Lysophospholipase L1 (2-acylglycerophosphoglycerol, n-C18:1) (periplasm), EC 3.1.1.5
   1-Acyl-sn-glycero-3-phosphoglycerol octadec-11-enoyl + H2O <=> H+ + Glycerophosphoglycerol + octadecenoate  (cytosol)
   Genes: CDA51119.1

94. Lysophospholipase L2 (2-acylglycerophosphoglycerol, n-C16:1), EC 3.1.1.5
   2-Acyl-sn-glycero-3-phosphoglycerol hexadec-9-enoyl + H2O <=> H+ + Glycerophosphoglycerol + hexadecenoate  (cytosol)
   Genes: CDA51119.1